Pathway: Propanoate metabolism - Paenibacillus sp. FA6
KEGG pathway pafa00640
Organism: Paenibacillus sp. FA6 (Prokaryotes > Bacteria > Bacilli > Paenibacillus)
Projected from a reference pathway through KEGG orthologs, so not all of it need apply to this organism.
Only part of this genome's gene assignments is listed here.
Class: Metabolism > Carbohydrate metabolism

## Reactions
  Propanoyl-CoA <=> Propionyladenylate. Propionyladenylate + CoA <=> AMP + Propanoyl-CoA (R00926, EC 6.2.1.1). Catalysed by acetyl-CoA synthetase: acsA (ACP8HI_13335).
  Propionyladenylate <=> Propanoate. ATP + Propanoate <=> Diphosphate + Propionyladenylate (R01354, EC 6.2.1.1). Catalysed by acetyl-CoA synthetase: acsA.
  Propanoyl phosphate <=> Propanoyl-CoA. Propanoyl-CoA + Orthophosphate <=> Propanoyl phosphate + CoA (R00921, EC 2.3.1.8). Catalysed by putative phosphotransacetylase: pduL (ACP8HI_05980).
  Acetyl-CoA => Malonyl-CoA. ATP + Acetyl-CoA + HCO3- <=> ADP + Orthophosphate + Malonyl-CoA (R00742, EC 6.4.1.2). Catalysed by acetyl-CoA carboxylase, biotin carboxylase subunit: accC (ACP8HI_12605).
  Succinate <=> Succinyl-CoA. ATP + Succinate + CoA <=> ADP + Orthophosphate + Succinyl-CoA (R00405, EC 6.2.1.5). Catalysed by succinyl-CoA synthetase alpha subunit: sucD (ACP8HI_05515); succinyl-CoA synthetase beta subunit: sucC (ACP8HI_05510).
